luteolin triglucuronide degradation in Acutalibacter muris
Subsystem of KB18 (AGStecher/OMM12-Resource), a genome-scale metabolic model of Acutalibacter muris. It holds 4 reactions and 1 gene.

1. beta-D-glucuronoside glucuronosohydrolase (rxn11513_c0), EC 3.2.1.31
   H2O + Luteolin 7-O-[beta-D-glucuronosyl-(1->2)-beta-D-glucuronide]-4'-O-beta-D- glucuronide -> Glucuronate + Luteolin 7-O-beta-D-diglucuronide  (cytosol)
   Genes: QQR28898_1

2. SN38 glucuronide glucuronosohydrolase (rxn11788_c0), EC 3.2.1.31
   H2O + SN-38G -> Glucuronate + SN-38  (cytosol)
   Genes: QQR28898_1

3. beta-D-glucuronoside glucuronosohydrolase (rxn15725_c0), EC 3.2.1.31
   H2O + Luteolin 7-O-[beta-D-glucuronosyl-(1->2)-beta-D-glucuronide]-4'-O-beta-D- glucuronide -> Luteolin 7-O-beta-D-diglucuronide + beta-D-Glucuronic acid  (cytosol)
   Genes: QQR28898_1

4. SN38 glucuronide glucuronosohydrolase (rxn15727_c0), EC 3.2.1.31
   H2O + SN-38G -> SN-38 + beta-D-Glucuronic acid  (cytosol)
   Genes: QQR28898_1